Exchange and demand reactions in Lactobacillus sp. UMNPBX14
Subsystem of Lactobacillus sp. UMNPBX14 (Tjmoutinho/Lactobacillus), a genome-scale metabolic model of Lactobacillus sp. UMNPBX14. It holds 88 reactions.

Boundary reactions, extracellular, both ways: H+; L-methionine R-oxide; Pb; Glycine; L-alanylglycine; ala-L-Thr-L; ala-L-glu-L; Salicin; Cd2+; GLUM; D-Fructose; Glycerol-3-phosphate; H2O; Cu2+; D-Mannitol; Cys-Gly; Maltose; Glycerol; Gly-Met; Phosphate; L-Methionine; Zn2+; ala-L-asp-L; Sucrose; Dulcose; Gly-Phe; D-Serine; L-Glutamate; GABA; L-Serine; D-Methionine; N-Acetyl-D-glucosamine; Gly-Cys; Ursin; XAN; Gly-Gln; Riboflavin; Sorbitol; D-Alanine; Mg; D-Mannose; Gly-Tyr; fe3; Na+; Mn2+; Co2+; L-Methionine S-oxide; Hg2+; Ala-Leu; gly-asp-L; D-Glucose; TRHL; HYXN; gly-pro-L; Gly-Leu; O2; gly-glu-L; Ala-Gln; Uracil; L-Glutamine; met-L-ala-L; gly-asn-L; K+; Ala-His; Thiamin; CELB; CO2; Sulfate; L-Tryptophan; meso-2,6-Diaminopimelate; Ca2+; NADP; L-Valine; Folate; CoA; L-Lysine; Spermidine; Menaquinone 7; Guanosine; Heme; L-Isoleucine; L-Arginine; Putrescine; ocdca; Cl-; Cobinamide; Adenosine.
Boundary reactions, cytosol, both ways: Biomass.